A KEGG organism pathway
Organism: Acinetobacter sp. LF10 (Prokaryotes > Bacteria > other Gammaproteobacteria > Acinetobacter)
Derived from the reference map by orthology, which does not show that the pathway is active here.
Only part of this genome's gene assignments is listed here.

[Genes]
  cysE (ACN19N_09300): serine O-acetyltransferase [K00640; EC 2.3.1.30]
  pgaC (ACN19N_04110): poly-beta-1,6-N-acetyl-D-glucosamine synthase [K11936; EC 2.4.1.-]

This pathway is Exopolysaccharide biosynthesis - Acinetobacter sp. LF10.
KEGG pathway aclf00543
Class: Metabolism > Glycan biosynthesis and metabolism
